Purine metabolism in Homo sapiens (part 3 of 3)
Subsystem of ecModel_batch (SysBioChalmers/EnzymeConstrained_humanModels), a genome-scale metabolic model of Homo sapiens. It holds 597 reactions and 141 genes.

407. (No2) (HMR_4480No2)
   pmet_HMR_4480 [cytosol] + 6.825e-06 prot_P49748 [extracellular] -> ATP [cytosol] + dAMP [cytosol]
   Genes: ACADVL

408. (No3) (HMR_4480No3)
   3.5476e-07 prot_Q9Y3D8 [extracellular] + pmet_HMR_4480 [cytosol] -> ATP [cytosol] + dAMP [cytosol]
   Genes: AK6

409. (No4) (HMR_4480No4)
   pmet_HMR_4480 [cytosol] + 12.8601 prot_O15254 [extracellular] -> ATP [cytosol] + dAMP [cytosol]
   Genes: ACOX3

410. (No5) (HMR_4480No5)
   3.5476e-07 prot_P00568 [extracellular] + pmet_HMR_4480 [cytosol] -> ATP [cytosol] + dAMP [cytosol]
   Genes: AK1

411. (No6) (HMR_4480No6)
   1.4468e-05 prot_P11310 [extracellular] + pmet_HMR_4480 [cytosol] -> ATP [cytosol] + dAMP [cytosol]
   Genes: ACADM

412. (No7) (HMR_4480No7)
   3.5476e-07 prot_Q96M32 [extracellular] + pmet_HMR_4480 [cytosol] -> ATP [cytosol] + dAMP [cytosol]
   Genes: AK7

413. (No8) (HMR_4480No8)
   2.3742e-06 prot_Q9UIJ7 [extracellular] + pmet_HMR_4480 [cytosol] -> ATP [cytosol] + dAMP [cytosol]
   Genes: AK3

414. (No9) (HMR_4480No9)
   2.8637e-08 prot_Q9UKU7 [extracellular] + pmet_HMR_4480 [cytosol] -> ATP [cytosol] + dAMP [cytosol]
   Genes: ACAD8

415. (No10) (HMR_4480No10)
   3.5476e-07 prot_Q9Y6K8 [extracellular] + pmet_HMR_4480 [cytosol] -> ATP [cytosol] + dAMP [cytosol]
   Genes: AK5

416. (No11) (HMR_4480No11)
   5.5556e-07 prot_Q5TCS8 [extracellular] + pmet_HMR_4480 [cytosol] -> ATP [cytosol] + dAMP [cytosol]
   Genes: AK9

417. (No12) (HMR_4480No12)
   1.9841e-07 prot_P27144 [extracellular] + pmet_HMR_4480 [cytosol] -> ATP [cytosol] + dAMP [cytosol]
   Genes: AK4

418. (No13) (HMR_4480No13)
   3.5476e-07 prot_Q96MA6 [extracellular] + pmet_HMR_4480 [cytosol] -> ATP [cytosol] + dAMP [cytosol]
   Genes: AK8

419. (No14) (HMR_4480No14)
   2.8637e-08 prot_Q9H845 [extracellular] + pmet_HMR_4480 [cytosol] -> ATP [cytosol] + dAMP [cytosol]
   Genes: ACAD9

420. (No2) (HMR_4489No2)
   2.7503e-06 prot_P19367 [extracellular] + pmet_HMR_4489 [cytosol] -> dADP [cytosol] + fructose-6-phosphate [cytosol] + H+ [cytosol]
   Genes: HK1

421. (No3) (HMR_4489No3)
   2.7503e-06 prot_P52789 [extracellular] + pmet_HMR_4489 [cytosol] -> dADP [cytosol] + fructose-6-phosphate [cytosol] + H+ [cytosol]
   Genes: HK2

422. (No4) (HMR_4489No4)
   2.7503e-06 prot_P52790 [extracellular] + pmet_HMR_4489 [cytosol] -> dADP [cytosol] + fructose-6-phosphate [cytosol] + H+ [cytosol]
   Genes: HK3

423. (No2) (HMR_4421No2)
   2.3501e-07 prot_P30613 [extracellular] + pmet_HMR_4421 [cytosol] -> dATP [cytosol] + pyruvate [cytosol]
   Genes: PKLR

424. (No2) (HMR_4487No2)
   2.7503e-06 prot_P19367 [extracellular] + pmet_HMR_4487 [cytosol] -> dADP [cytosol] + glucose-6-phosphate [cytosol] + H+ [cytosol]
   Genes: HK1

425. (No3) (HMR_4487No3)
   2.7503e-06 prot_P52789 [extracellular] + pmet_HMR_4487 [cytosol] -> dADP [cytosol] + glucose-6-phosphate [cytosol] + H+ [cytosol]
   Genes: HK2

426. (No4) (HMR_4487No4)
   2.7503e-06 prot_P52790 [extracellular] + pmet_HMR_4487 [cytosol] -> dADP [cytosol] + glucose-6-phosphate [cytosol] + H+ [cytosol]
   Genes: HK3

427. (No2) (HMR_4611No2)
   pmet_HMR_4611 [cytosol] + 0.00095785 prot_P10599 [extracellular] -> dATP [cytosol] + H2O [cytosol] + oxidized thioredoxin [cytosol]
   Genes: TXN

428. (No3) (HMR_4611No3)
   pmet_HMR_4611 [cytosol] + 0.00095785 prot_P23921 [extracellular] -> dATP [cytosol] + H2O [cytosol] + oxidized thioredoxin [cytosol]
   Genes: RRM1

429. (No4) (HMR_4611No4)
   pmet_HMR_4611 [cytosol] + 0.00095785 prot_P31350 [extracellular] -> dATP [cytosol] + H2O [cytosol] + oxidized thioredoxin [cytosol]
   Genes: RRM2

430. (arm) (arm_HMR_4612)
   ADP + thioredoxin -> pmet_HMR_4612  (cytosol)
   Genes: RRM2B or TXN or RRM1 or RRM2

431. (No1) (HMR_4612No1)
   0.00095785 prot_Q7LG56 [extracellular] + pmet_HMR_4612 [cytosol] -> dADP [cytosol] + H2O [cytosol] + oxidized thioredoxin [cytosol]
   Genes: RRM2B

432. (No2) (HMR_4612No2)
   0.00095785 prot_P10599 [extracellular] + pmet_HMR_4612 [cytosol] -> dADP [cytosol] + H2O [cytosol] + oxidized thioredoxin [cytosol]
   Genes: TXN

433. (No3) (HMR_4612No3)
   0.00095785 prot_P23921 [extracellular] + pmet_HMR_4612 [cytosol] -> dADP [cytosol] + H2O [cytosol] + oxidized thioredoxin [cytosol]
   Genes: RRM1

434. (No4) (HMR_4612No4)
   0.00095785 prot_P31350 [extracellular] + pmet_HMR_4612 [cytosol] -> dADP [cytosol] + H2O [cytosol] + oxidized thioredoxin [cytosol]
   Genes: RRM2

435. (arm) (arm_HMR_4614)
   GTP + thioredoxin -> pmet_HMR_4614  (cytosol)
   Genes: RRM2B or TXN or RRM1 or RRM2

436. (No1) (HMR_4614No1)
   0.00095785 prot_Q7LG56 [extracellular] + pmet_HMR_4614 [cytosol] -> dGTP [cytosol] + H2O [cytosol] + oxidized thioredoxin [cytosol]
   Genes: RRM2B

437. (No2) (HMR_4614No2)
   0.00095785 prot_P10599 [extracellular] + pmet_HMR_4614 [cytosol] -> dGTP [cytosol] + H2O [cytosol] + oxidized thioredoxin [cytosol]
   Genes: TXN

438. (No3) (HMR_4614No3)
   0.00095785 prot_P23921 [extracellular] + pmet_HMR_4614 [cytosol] -> dGTP [cytosol] + H2O [cytosol] + oxidized thioredoxin [cytosol]
   Genes: RRM1

439. (No4) (HMR_4614No4)
   0.00095785 prot_P31350 [extracellular] + pmet_HMR_4614 [cytosol] -> dGTP [cytosol] + H2O [cytosol] + oxidized thioredoxin [cytosol]
   Genes: RRM2

440. (arm) (arm_HMR_4615)
   GDP + thioredoxin -> pmet_HMR_4615  (cytosol)
   Genes: RRM2B or TXN or RRM1 or RRM2

441. (No1) (HMR_4615No1)
   0.00095785 prot_Q7LG56 [extracellular] + pmet_HMR_4615 [cytosol] -> dGDP [cytosol] + H2O [cytosol] + oxidized thioredoxin [cytosol]
   Genes: RRM2B

442. (No2) (HMR_4615No2)
   0.00095785 prot_P10599 [extracellular] + pmet_HMR_4615 [cytosol] -> dGDP [cytosol] + H2O [cytosol] + oxidized thioredoxin [cytosol]
   Genes: TXN

443. (No3) (HMR_4615No3)
   0.00095785 prot_P23921 [extracellular] + pmet_HMR_4615 [cytosol] -> dGDP [cytosol] + H2O [cytosol] + oxidized thioredoxin [cytosol]
   Genes: RRM1

444. (No4) (HMR_4615No4)
   0.00095785 prot_P31350 [extracellular] + pmet_HMR_4615 [cytosol] -> dGDP [cytosol] + H2O [cytosol] + oxidized thioredoxin [cytosol]
   Genes: RRM2

445. (arm) (arm_HMR_4617)
   CTP + thioredoxin -> pmet_HMR_4617  (cytosol)
   Genes: RRM2B or TXN or RRM1 or RRM2

446. (No1) (HMR_4617No1)
   0.00095785 prot_Q7LG56 [extracellular] + pmet_HMR_4617 [cytosol] -> dCTP [cytosol] + H2O [cytosol] + oxidized thioredoxin [cytosol]
   Genes: RRM2B

447. (No2) (HMR_4617No2)
   0.00095785 prot_P10599 [extracellular] + pmet_HMR_4617 [cytosol] -> dCTP [cytosol] + H2O [cytosol] + oxidized thioredoxin [cytosol]
   Genes: TXN

448. (No3) (HMR_4617No3)
   0.00095785 prot_P23921 [extracellular] + pmet_HMR_4617 [cytosol] -> dCTP [cytosol] + H2O [cytosol] + oxidized thioredoxin [cytosol]
   Genes: RRM1

449. (No4) (HMR_4617No4)
   0.00095785 prot_P31350 [extracellular] + pmet_HMR_4617 [cytosol] -> dCTP [cytosol] + H2O [cytosol] + oxidized thioredoxin [cytosol]
   Genes: RRM2

450. (arm) (arm_HMR_4618)
   thioredoxin + UTP -> pmet_HMR_4618  (cytosol)
   Genes: RRM2B or TXN or RRM1 or RRM2

451. (No1) (HMR_4618No1)
   0.00095785 prot_Q7LG56 [extracellular] + pmet_HMR_4618 [cytosol] -> dUTP [cytosol] + H2O [cytosol] + oxidized thioredoxin [cytosol]
   Genes: RRM2B

452. (No2) (HMR_4618No2)
   0.00095785 prot_P10599 [extracellular] + pmet_HMR_4618 [cytosol] -> dUTP [cytosol] + H2O [cytosol] + oxidized thioredoxin [cytosol]
   Genes: TXN

453. (No3) (HMR_4618No3)
   0.00095785 prot_P23921 [extracellular] + pmet_HMR_4618 [cytosol] -> dUTP [cytosol] + H2O [cytosol] + oxidized thioredoxin [cytosol]
   Genes: RRM1

454. (No4) (HMR_4618No4)
   0.00095785 prot_P31350 [extracellular] + pmet_HMR_4618 [cytosol] -> dUTP [cytosol] + H2O [cytosol] + oxidized thioredoxin [cytosol]
   Genes: RRM2

455. (arm) (arm_HMR_4619)
   CDP + thioredoxin -> pmet_HMR_4619  (cytosol)
   Genes: RRM2B or TXN or RRM1 or RRM2

456. (No1) (HMR_4619No1)
   0.00095785 prot_Q7LG56 [extracellular] + pmet_HMR_4619 [cytosol] -> dCDP [cytosol] + H2O [cytosol] + oxidized thioredoxin [cytosol]
   Genes: RRM2B

457. (No2) (HMR_4619No2)
   0.00095785 prot_P10599 [extracellular] + pmet_HMR_4619 [cytosol] -> dCDP [cytosol] + H2O [cytosol] + oxidized thioredoxin [cytosol]
   Genes: TXN

458. (No3) (HMR_4619No3)
   0.00095785 prot_P23921 [extracellular] + pmet_HMR_4619 [cytosol] -> dCDP [cytosol] + H2O [cytosol] + oxidized thioredoxin [cytosol]
   Genes: RRM1

459. (No4) (HMR_4619No4)
   0.00095785 prot_P31350 [extracellular] + pmet_HMR_4619 [cytosol] -> dCDP [cytosol] + H2O [cytosol] + oxidized thioredoxin [cytosol]
   Genes: RRM2

460. (arm) (arm_HMR_4621)
   thioredoxin + UDP -> pmet_HMR_4621  (cytosol)
   Genes: RRM2B or TXN or RRM1 or RRM2

461. (No1) (HMR_4621No1)
   0.00095785 prot_Q7LG56 [extracellular] + pmet_HMR_4621 [cytosol] -> dUDP [cytosol] + H2O [cytosol] + oxidized thioredoxin [cytosol]
   Genes: RRM2B

462. (No2) (HMR_4621No2)
   0.00095785 prot_P10599 [extracellular] + pmet_HMR_4621 [cytosol] -> dUDP [cytosol] + H2O [cytosol] + oxidized thioredoxin [cytosol]
   Genes: TXN

463. (No3) (HMR_4621No3)
   0.00095785 prot_P23921 [extracellular] + pmet_HMR_4621 [cytosol] -> dUDP [cytosol] + H2O [cytosol] + oxidized thioredoxin [cytosol]
   Genes: RRM1

464. (No4) (HMR_4621No4)
   0.00095785 prot_P31350 [extracellular] + pmet_HMR_4621 [cytosol] -> dUDP [cytosol] + H2O [cytosol] + oxidized thioredoxin [cytosol]
   Genes: RRM2

465. (No1) (HMR_4808No1)
   ATP [cytosol] + glutamine [cytosol] + H2O [cytosol] + N-formyl-GAR [cytosol] + 0.0055556 prot_O15067 [extracellular] -> 5-phosphoribosylformylglycinamidine [cytosol] + ADP [cytosol] + glutamate [cytosol] + H+ [cytosol] + Pi [cytosol]
   Genes: PFAS

466. (No1) (HMR_4802No1)
   5-phosphoribosylformylglycinamidine [cytosol] + ATP [cytosol] + 3.7037e-05 prot_P22102 [extracellular] -> ADP [cytosol] + AIR [cytosol] + 2 H+ [cytosol] + Pi [cytosol]
   Genes: GART

467. (reversible) (No1) (HMR_4804_REVNo1)
   AIR [cytosol] + CO2 [cytosol] + 3.6075e-06 prot_P22234 [extracellular] -> 5-phosphoribosyl-4-carboxy-5-aminoimidazole [cytosol] + H+ [cytosol]
   Genes: PAICS

468. (No1) (HMR_4804No1)
   5-phosphoribosyl-4-carboxy-5-aminoimidazole [cytosol] + H+ [cytosol] + 6.9444e-06 prot_P22234 [extracellular] -> AIR [cytosol] + CO2 [cytosol]
   Genes: PAICS

469. (No1) (HMR_4810No1)
   5-phosphoribosyl-4-carboxy-5-aminoimidazole [cytosol] + aspartate [cytosol] + ATP [cytosol] + 6.9444e-06 prot_P22234 [extracellular] -> ADP [cytosol] + H+ [cytosol] + Pi [cytosol] + SAICAR [cytosol]
   Genes: PAICS

470. (arm) (arm_HMR_5301)
   GTP + uridine -> pmet_HMR_5301  (cytosol)
   Genes: UCK1 or UCK2 or UCKL1

471. (No1) (HMR_5301No1)
   pmet_HMR_5301 [cytosol] + 8.6806e-05 prot_Q9HA47 [extracellular] -> GDP [cytosol] + H+ [cytosol] + UMP [cytosol]
   Genes: UCK1

472. (No2) (HMR_5301No2)
   pmet_HMR_5301 [cytosol] + 8.6806e-05 prot_Q9BZX2 [extracellular] -> GDP [cytosol] + H+ [cytosol] + UMP [cytosol]
   Genes: UCK2

473. (No3) (HMR_5301No3)
   pmet_HMR_5301 [cytosol] + 8.6806e-05 prot_Q9NWZ5 [extracellular] -> GDP [cytosol] + H+ [cytosol] + UMP [cytosol]
   Genes: UCKL1

474. (arm) (arm_HMR_7144)
   ADP-ribose + H2O -> pmet_HMR_7144  (cytosol)
   Genes: TRPM2 or NUDT5 or ADPRM or NUDT9

475. (No1) (HMR_7144No1)
   pmet_HMR_7144 [cytosol] + 7.9365e-06 prot_O94759 [extracellular] -> AMP [cytosol] + 2 H+ [cytosol] + ribose-5-phosphate [cytosol]
   Genes: TRPM2

476. (No2) (HMR_7144No2)
   pmet_HMR_7144 [cytosol] + 7.9365e-06 prot_Q9UKK9 [extracellular] -> AMP [cytosol] + 2 H+ [cytosol] + ribose-5-phosphate [cytosol]
   Genes: NUDT5

477. (No3) (HMR_7144No3)
   pmet_HMR_7144 [cytosol] + 7.9365e-06 prot_Q3LIE5 [extracellular] -> AMP [cytosol] + 2 H+ [cytosol] + ribose-5-phosphate [cytosol]
   Genes: ADPRM

478. (No4) (HMR_7144No4)
   pmet_HMR_7144 [cytosol] + 7.9365e-06 prot_Q9BW91 [extracellular] -> AMP [cytosol] + 2 H+ [cytosol] + ribose-5-phosphate [cytosol]
   Genes: NUDT9

479. (No1) (HMR_8755No1)
   H2O [peroxisome] + hypoxanthine [peroxisome] + O2 [peroxisome] + 9.2593e-06 prot_P47989 [extracellular] -> H2O2 [peroxisome] + xanthine [peroxisome]
   Genes: XDH

480. (No1) (HMR_4648No1)
   H2O [peroxisome] + NAD+ [peroxisome] + xanthine [peroxisome] + 1.5154e-05 prot_P47989 [extracellular] -> H+ [peroxisome] + NADH [peroxisome] + urate [peroxisome]
   Genes: XDH

481. (No1) (HMR_4650No1)
   H2O [peroxisome] + O2 [peroxisome] + xanthine [peroxisome] + 1.5154e-05 prot_P47989 [extracellular] -> H2O2 [peroxisome] + urate [peroxisome]
   Genes: XDH

482. (arm) (arm_HMR_4016)
   ADP + GTP -> pmet_HMR_4016  (cytosol)
   Genes: NME1-NME2 or NME3 or NME4 or NME5 or NME7 or NME6 or NME1 or NME2

483. (No1) (HMR_4016No1)
   pmet_HMR_4016 [cytosol] + 5.623e-06 prot_Q13232 [extracellular] -> ATP [cytosol] + GDP [cytosol]
   Genes: NME3

484. (No2) (HMR_4016No2)
   pmet_HMR_4016 [cytosol] + 5.623e-06 prot_O00746 [extracellular] -> ATP [cytosol] + GDP [cytosol]
   Genes: NME4

485. (No3) (HMR_4016No3)
   pmet_HMR_4016 [cytosol] + 5.623e-06 prot_P56597 [extracellular] -> ATP [cytosol] + GDP [cytosol]
   Genes: NME5

486. (No4) (HMR_4016No4)
   pmet_HMR_4016 [cytosol] + 5.623e-06 prot_Q9Y5B8 [extracellular] -> ATP [cytosol] + GDP [cytosol]
   Genes: NME7

487. (No5) (HMR_4016No5)
   pmet_HMR_4016 [cytosol] + 5.623e-06 prot_O75414 [extracellular] -> ATP [cytosol] + GDP [cytosol]
   Genes: NME6

488. (No6) (HMR_4016No6)
   pmet_HMR_4016 [cytosol] + 5.623e-06 prot_P15531 [extracellular] -> ATP [cytosol] + GDP [cytosol]
   Genes: NME1

489. (No7) (HMR_4016No7)
   pmet_HMR_4016 [cytosol] + 5.623e-06 prot_P22392 [extracellular] -> ATP [cytosol] + GDP [cytosol]
   Genes: NME2

490. (arm) (arm_HMR_4018)
   ADP + GTP -> pmet_HMR_4018  (mitochondria)
   Genes: NME1-NME2 or NME3 or NME4 or NME5 or NME7 or NME6 or NME1 or NME2

491. (No1) (HMR_4018No1)
   5.623e-06 prot_Q13232 [extracellular] + pmet_HMR_4018 [mitochondria] -> ATP [mitochondria] + GDP [mitochondria]
   Genes: NME3

492. (No2) (HMR_4018No2)
   5.623e-06 prot_O00746 [extracellular] + pmet_HMR_4018 [mitochondria] -> ATP [mitochondria] + GDP [mitochondria]
   Genes: NME4

493. (No3) (HMR_4018No3)
   5.623e-06 prot_P56597 [extracellular] + pmet_HMR_4018 [mitochondria] -> ATP [mitochondria] + GDP [mitochondria]
   Genes: NME5

494. (No4) (HMR_4018No4)
   5.623e-06 prot_Q9Y5B8 [extracellular] + pmet_HMR_4018 [mitochondria] -> ATP [mitochondria] + GDP [mitochondria]
   Genes: NME7

495. (No5) (HMR_4018No5)
   5.623e-06 prot_O75414 [extracellular] + pmet_HMR_4018 [mitochondria] -> ATP [mitochondria] + GDP [mitochondria]
   Genes: NME6

496. (No6) (HMR_4018No6)
   5.623e-06 prot_P15531 [extracellular] + pmet_HMR_4018 [mitochondria] -> ATP [mitochondria] + GDP [mitochondria]
   Genes: NME1

497. (No7) (HMR_4018No7)
   5.623e-06 prot_P22392 [extracellular] + pmet_HMR_4018 [mitochondria] -> ATP [mitochondria] + GDP [mitochondria]
   Genes: NME2

498. (arm) (arm_HMR_4420)
   ADP + dATP -> pmet_HMR_4420  (mitochondria)
   Genes: NME1-NME2 or NME3 or NME4 or NME5 or NME7 or NME6 or NME1 or NME2

499. (No1) (HMR_4420No1)
   1.9841e-07 prot_Q13232 [extracellular] + pmet_HMR_4420 [mitochondria] -> ATP [mitochondria] + dADP [mitochondria]
   Genes: NME3

500. (No2) (HMR_4420No2)
   1.9841e-07 prot_O00746 [extracellular] + pmet_HMR_4420 [mitochondria] -> ATP [mitochondria] + dADP [mitochondria]
   Genes: NME4

501. (No3) (HMR_4420No3)
   1.9841e-07 prot_P56597 [extracellular] + pmet_HMR_4420 [mitochondria] -> ATP [mitochondria] + dADP [mitochondria]
   Genes: NME5

502. (No4) (HMR_4420No4)
   1.9841e-07 prot_Q9Y5B8 [extracellular] + pmet_HMR_4420 [mitochondria] -> ATP [mitochondria] + dADP [mitochondria]
   Genes: NME7

503. (No5) (HMR_4420No5)
   1.9841e-07 prot_O75414 [extracellular] + pmet_HMR_4420 [mitochondria] -> ATP [mitochondria] + dADP [mitochondria]
   Genes: NME6

504. (No6) (HMR_4420No6)
   1.9841e-07 prot_P15531 [extracellular] + pmet_HMR_4420 [mitochondria] -> ATP [mitochondria] + dADP [mitochondria]
   Genes: NME1

505. (No7) (HMR_4420No7)
   1.9841e-07 prot_P22392 [extracellular] + pmet_HMR_4420 [mitochondria] -> ATP [mitochondria] + dADP [mitochondria]
   Genes: NME2

506. (arm) (arm_HMR_4572)
   ADP + dGTP -> pmet_HMR_4572  (mitochondria)
   Genes: NME1-NME2 or NME3 or NME4 or NME5 or NME7 or NME6 or NME1 or NME2

507. (No1) (HMR_4572No1)
   1.9841e-07 prot_Q13232 [extracellular] + pmet_HMR_4572 [mitochondria] -> ATP [mitochondria] + dGDP [mitochondria]
   Genes: NME3

508. (No2) (HMR_4572No2)
   1.9841e-07 prot_O00746 [extracellular] + pmet_HMR_4572 [mitochondria] -> ATP [mitochondria] + dGDP [mitochondria]
   Genes: NME4

509. (No3) (HMR_4572No3)
   1.9841e-07 prot_P56597 [extracellular] + pmet_HMR_4572 [mitochondria] -> ATP [mitochondria] + dGDP [mitochondria]
   Genes: NME5

510. (No4) (HMR_4572No4)
   1.9841e-07 prot_Q9Y5B8 [extracellular] + pmet_HMR_4572 [mitochondria] -> ATP [mitochondria] + dGDP [mitochondria]
   Genes: NME7

511. (No5) (HMR_4572No5)
   1.9841e-07 prot_O75414 [extracellular] + pmet_HMR_4572 [mitochondria] -> ATP [mitochondria] + dGDP [mitochondria]
   Genes: NME6

512. (No6) (HMR_4572No6)
   1.9841e-07 prot_P15531 [extracellular] + pmet_HMR_4572 [mitochondria] -> ATP [mitochondria] + dGDP [mitochondria]
   Genes: NME1

513. (No7) (HMR_4572No7)
   1.9841e-07 prot_P22392 [extracellular] + pmet_HMR_4572 [mitochondria] -> ATP [mitochondria] + dGDP [mitochondria]
   Genes: NME2

514. (reversible) (arm) (arm_HMR_4002_REV)
   AMP + ATP -> pmet_HMR_4002_REV  (cytosol)
   Genes: AK2 or AK6 or AK1 or AK7 or AK3 or AK5 or AK9 or AK4 or AK8 or TAF9 or ENSG00000276463 or ENSG00000279247

515. (reversible) (No1) (HMR_4002_REVNo1)
   3.1584e-07 prot_P54819 [extracellular] + pmet_HMR_4002_REV [cytosol] -> 2 ADP [cytosol]
   Genes: AK2

516. (reversible) (No2) (HMR_4002_REVNo2)
   3.1584e-07 prot_Q9Y3D8 [extracellular] + pmet_HMR_4002_REV [cytosol] -> 2 ADP [cytosol]
   Genes: AK6

517. (reversible) (No3) (HMR_4002_REVNo3)
   3.1584e-07 prot_P00568 [extracellular] + pmet_HMR_4002_REV [cytosol] -> 2 ADP [cytosol]
   Genes: AK1

518. (reversible) (No4) (HMR_4002_REVNo4)
   3.1584e-07 prot_Q96M32 [extracellular] + pmet_HMR_4002_REV [cytosol] -> 2 ADP [cytosol]
   Genes: AK7

519. (reversible) (No5) (HMR_4002_REVNo5)
   2.3742e-06 prot_Q9UIJ7 [extracellular] + pmet_HMR_4002_REV [cytosol] -> 2 ADP [cytosol]
   Genes: AK3

520. (reversible) (No6) (HMR_4002_REVNo6)
   3.1584e-07 prot_Q9Y6K8 [extracellular] + pmet_HMR_4002_REV [cytosol] -> 2 ADP [cytosol]
   Genes: AK5

521. (reversible) (No7) (HMR_4002_REVNo7)
   1.0522e-06 prot_Q5TCS8 [extracellular] + pmet_HMR_4002_REV [cytosol] -> 2 ADP [cytosol]
   Genes: AK9

522. (reversible) (No8) (HMR_4002_REVNo8)
   1.0522e-06 prot_P27144 [extracellular] + pmet_HMR_4002_REV [cytosol] -> 2 ADP [cytosol]
   Genes: AK4

523. (reversible) (No9) (HMR_4002_REVNo9)
   3.1584e-07 prot_Q96MA6 [extracellular] + pmet_HMR_4002_REV [cytosol] -> 2 ADP [cytosol]
   Genes: AK8

524. (reversible) (arm) (arm_HMR_4004_REV)
   AMP + ATP -> pmet_HMR_4004_REV  (mitochondria)
   Genes: AK2 or AK6 or AK1 or AK7 or AK3 or AK5 or AK9 or AK4 or AK8 or TAF9 or ENSG00000276463 or ENSG00000279247

525. (reversible) (No1) (HMR_4004_REVNo1)
   3.1584e-07 prot_P54819 [extracellular] + pmet_HMR_4004_REV [mitochondria] -> 2 ADP [mitochondria]
   Genes: AK2

526. (reversible) (No2) (HMR_4004_REVNo2)
   3.1584e-07 prot_Q9Y3D8 [extracellular] + pmet_HMR_4004_REV [mitochondria] -> 2 ADP [mitochondria]
   Genes: AK6

527. (reversible) (No3) (HMR_4004_REVNo3)
   3.1584e-07 prot_P00568 [extracellular] + pmet_HMR_4004_REV [mitochondria] -> 2 ADP [mitochondria]
   Genes: AK1

528. (reversible) (No4) (HMR_4004_REVNo4)
   3.1584e-07 prot_Q96M32 [extracellular] + pmet_HMR_4004_REV [mitochondria] -> 2 ADP [mitochondria]
   Genes: AK7

529. (reversible) (No5) (HMR_4004_REVNo5)
   2.3742e-06 prot_Q9UIJ7 [extracellular] + pmet_HMR_4004_REV [mitochondria] -> 2 ADP [mitochondria]
   Genes: AK3

530. (reversible) (No6) (HMR_4004_REVNo6)
   3.1584e-07 prot_Q9Y6K8 [extracellular] + pmet_HMR_4004_REV [mitochondria] -> 2 ADP [mitochondria]
   Genes: AK5

531. (reversible) (No7) (HMR_4004_REVNo7)
   1.0522e-06 prot_Q5TCS8 [extracellular] + pmet_HMR_4004_REV [mitochondria] -> 2 ADP [mitochondria]
   Genes: AK9

532. (reversible) (No8) (HMR_4004_REVNo8)
   1.0522e-06 prot_P27144 [extracellular] + pmet_HMR_4004_REV [mitochondria] -> 2 ADP [mitochondria]
   Genes: AK4

533. (reversible) (No9) (HMR_4004_REVNo9)
   3.1584e-07 prot_Q96MA6 [extracellular] + pmet_HMR_4004_REV [mitochondria] -> 2 ADP [mitochondria]
   Genes: AK8

534. (reversible) (arm) (arm_HMR_4016_REV)
   ATP + GDP -> pmet_HMR_4016_REV  (cytosol)
   Genes: NME1-NME2 or NME3 or NME4 or NME5 or NME7 or NME6 or NME1 or NME2

535. (reversible) (No1) (HMR_4016_REVNo1)
   1.0522e-06 prot_Q13232 [extracellular] + pmet_HMR_4016_REV [cytosol] -> ADP [cytosol] + GTP [cytosol]
   Genes: NME3

536. (reversible) (No2) (HMR_4016_REVNo2)
   1.0522e-06 prot_O00746 [extracellular] + pmet_HMR_4016_REV [cytosol] -> ADP [cytosol] + GTP [cytosol]
   Genes: NME4

537. (reversible) (No3) (HMR_4016_REVNo3)
   1.0522e-06 prot_P56597 [extracellular] + pmet_HMR_4016_REV [cytosol] -> ADP [cytosol] + GTP [cytosol]
   Genes: NME5

538. (reversible) (No4) (HMR_4016_REVNo4)
   1.0522e-06 prot_Q9Y5B8 [extracellular] + pmet_HMR_4016_REV [cytosol] -> ADP [cytosol] + GTP [cytosol]
   Genes: NME7

539. (reversible) (No5) (HMR_4016_REVNo5)
   1.0522e-06 prot_O75414 [extracellular] + pmet_HMR_4016_REV [cytosol] -> ADP [cytosol] + GTP [cytosol]
   Genes: NME6

540. (reversible) (No6) (HMR_4016_REVNo6)
   1.0522e-06 prot_P15531 [extracellular] + pmet_HMR_4016_REV [cytosol] -> ADP [cytosol] + GTP [cytosol]
   Genes: NME1

541. (reversible) (No7) (HMR_4016_REVNo7)
   1.0522e-06 prot_P22392 [extracellular] + pmet_HMR_4016_REV [cytosol] -> ADP [cytosol] + GTP [cytosol]
   Genes: NME2

542. (reversible) (arm) (arm_HMR_4018_REV)
   ATP + GDP -> pmet_HMR_4018_REV  (mitochondria)
   Genes: NME1-NME2 or NME3 or NME4 or NME5 or NME7 or NME6 or NME1 or NME2

543. (reversible) (No1) (HMR_4018_REVNo1)
   1.0522e-06 prot_Q13232 [extracellular] + pmet_HMR_4018_REV [mitochondria] -> ADP [mitochondria] + GTP [mitochondria]
   Genes: NME3

544. (reversible) (No2) (HMR_4018_REVNo2)
   1.0522e-06 prot_O00746 [extracellular] + pmet_HMR_4018_REV [mitochondria] -> ADP [mitochondria] + GTP [mitochondria]
   Genes: NME4

545. (reversible) (No3) (HMR_4018_REVNo3)
   1.0522e-06 prot_P56597 [extracellular] + pmet_HMR_4018_REV [mitochondria] -> ADP [mitochondria] + GTP [mitochondria]
   Genes: NME5

546. (reversible) (No4) (HMR_4018_REVNo4)
   1.0522e-06 prot_Q9Y5B8 [extracellular] + pmet_HMR_4018_REV [mitochondria] -> ADP [mitochondria] + GTP [mitochondria]
   Genes: NME7

547. (reversible) (No5) (HMR_4018_REVNo5)
   1.0522e-06 prot_O75414 [extracellular] + pmet_HMR_4018_REV [mitochondria] -> ADP [mitochondria] + GTP [mitochondria]
   Genes: NME6

548. (reversible) (No6) (HMR_4018_REVNo6)
   1.0522e-06 prot_P15531 [extracellular] + pmet_HMR_4018_REV [mitochondria] -> ADP [mitochondria] + GTP [mitochondria]
   Genes: NME1

549. (reversible) (No7) (HMR_4018_REVNo7)
   1.0522e-06 prot_P22392 [extracellular] + pmet_HMR_4018_REV [mitochondria] -> ADP [mitochondria] + GTP [mitochondria]
   Genes: NME2

550. (arm) (arm_HMR_4486)
   glucose + ITP -> pmet_HMR_4486  (cytosol)
   Genes: HKDC1 or HK1 or HK2 or HK3

551. (No1) (HMR_4486No1)
   2.7503e-06 prot_Q2TB90 [extracellular] + pmet_HMR_4486 [cytosol] -> glucose-6-phosphate [cytosol] + H+ [cytosol] + IDP [cytosol]
   Genes: HKDC1

552. (reversible) (arm) (arm_HMR_4291_REV)
   ATP + IDP -> pmet_HMR_4291_REV  (cytosol)
   Genes: NME1-NME2 or NME3 or NME4 or NME5 or NME7 or NME6 or NME1 or NME2

553. (reversible) (No1) (HMR_4291_REVNo1)
   1.0522e-06 prot_Q13232 [extracellular] + pmet_HMR_4291_REV [cytosol] -> ADP [cytosol] + ITP [cytosol]
   Genes: NME3

554. (arm) (arm_HMR_4488)
   fructose + ITP -> pmet_HMR_4488  (cytosol)
   Genes: HKDC1 or HK1 or HK2 or HK3

555. (No1) (HMR_4488No1)
   2.7503e-06 prot_Q2TB90 [extracellular] + pmet_HMR_4488 [cytosol] -> fructose-6-phosphate [cytosol] + H+ [cytosol] + IDP [cytosol]
   Genes: HKDC1

556. (No2) (HMR_4488No2)
   2.7503e-06 prot_P19367 [extracellular] + pmet_HMR_4488 [cytosol] -> fructose-6-phosphate [cytosol] + H+ [cytosol] + IDP [cytosol]
   Genes: HK1

557. (No3) (HMR_4488No3)
   2.7503e-06 prot_P52789 [extracellular] + pmet_HMR_4488 [cytosol] -> fructose-6-phosphate [cytosol] + H+ [cytosol] + IDP [cytosol]
   Genes: HK2

558. (No4) (HMR_4488No4)
   2.7503e-06 prot_P52790 [extracellular] + pmet_HMR_4488 [cytosol] -> fructose-6-phosphate [cytosol] + H+ [cytosol] + IDP [cytosol]
   Genes: HK3

559. (arm) (arm_HMR_4492)
   ITP + mannose -> pmet_HMR_4492  (cytosol)
   Genes: HKDC1 or HK1 or HK2 or HK3

560. (No1) (HMR_4492No1)
   2.7503e-06 prot_Q2TB90 [extracellular] + pmet_HMR_4492 [cytosol] -> H+ [cytosol] + IDP [cytosol] + mannose-6-phosphate [cytosol]
   Genes: HKDC1

561. (No2) (HMR_4492No2)
   2.7503e-06 prot_P19367 [extracellular] + pmet_HMR_4492 [cytosol] -> H+ [cytosol] + IDP [cytosol] + mannose-6-phosphate [cytosol]
   Genes: HK1

562. (No3) (HMR_4492No3)
   2.7503e-06 prot_P52789 [extracellular] + pmet_HMR_4492 [cytosol] -> H+ [cytosol] + IDP [cytosol] + mannose-6-phosphate [cytosol]
   Genes: HK2

563. (No4) (HMR_4492No4)
   2.7503e-06 prot_P52790 [extracellular] + pmet_HMR_4492 [cytosol] -> H+ [cytosol] + IDP [cytosol] + mannose-6-phosphate [cytosol]
   Genes: HK3

564. (arm) (arm_HMR_4495)
   glucosamine + ITP -> pmet_HMR_4495  (cytosol)
   Genes: HKDC1 or HK1 or HK2 or HK3

565. (No1) (HMR_4495No1)
   2.7503e-06 prot_Q2TB90 [extracellular] + pmet_HMR_4495 [cytosol] -> glucosamine-6-phosphate [cytosol] + H+ [cytosol] + IDP [cytosol]
   Genes: HKDC1

566. (No2) (HMR_4495No2)
   2.7503e-06 prot_P19367 [extracellular] + pmet_HMR_4495 [cytosol] -> glucosamine-6-phosphate [cytosol] + H+ [cytosol] + IDP [cytosol]
   Genes: HK1

567. (No3) (HMR_4495No3)
   2.7503e-06 prot_P52789 [extracellular] + pmet_HMR_4495 [cytosol] -> glucosamine-6-phosphate [cytosol] + H+ [cytosol] + IDP [cytosol]
   Genes: HK2

568. (No4) (HMR_4495No4)
   2.7503e-06 prot_P52790 [extracellular] + pmet_HMR_4495 [cytosol] -> glucosamine-6-phosphate [cytosol] + H+ [cytosol] + IDP [cytosol]
   Genes: HK3

569. (arm) (arm_HMR_4291)
   ADP + ITP -> pmet_HMR_4291  (cytosol)
   Genes: NME1-NME2 or NME3 or NME4 or NME5 or NME7 or NME6 or NME1 or NME2

570. (No1) (HMR_4291No1)
   1.9841e-07 prot_Q13232 [extracellular] + pmet_HMR_4291 [cytosol] -> ATP [cytosol] + IDP [cytosol]
   Genes: NME3

571. (No2) (HMR_4291No2)
   1.9841e-07 prot_O00746 [extracellular] + pmet_HMR_4291 [cytosol] -> ATP [cytosol] + IDP [cytosol]
   Genes: NME4

572. (No3) (HMR_4291No3)
   1.9841e-07 prot_P56597 [extracellular] + pmet_HMR_4291 [cytosol] -> ATP [cytosol] + IDP [cytosol]
   Genes: NME5

573. (No4) (HMR_4291No4)
   1.9841e-07 prot_Q9Y5B8 [extracellular] + pmet_HMR_4291 [cytosol] -> ATP [cytosol] + IDP [cytosol]
   Genes: NME7

574. (No5) (HMR_4291No5)
   1.9841e-07 prot_O75414 [extracellular] + pmet_HMR_4291 [cytosol] -> ATP [cytosol] + IDP [cytosol]
   Genes: NME6

575. (No6) (HMR_4291No6)
   1.9841e-07 prot_P15531 [extracellular] + pmet_HMR_4291 [cytosol] -> ATP [cytosol] + IDP [cytosol]
   Genes: NME1

576. (No7) (HMR_4291No7)
   1.9841e-07 prot_P22392 [extracellular] + pmet_HMR_4291 [cytosol] -> ATP [cytosol] + IDP [cytosol]
   Genes: NME2

577. (reversible) (No2) (HMR_4291_REVNo2)
   1.0522e-06 prot_O00746 [extracellular] + pmet_HMR_4291_REV [cytosol] -> ADP [cytosol] + ITP [cytosol]
   Genes: NME4

578. (reversible) (No3) (HMR_4291_REVNo3)
   1.0522e-06 prot_P56597 [extracellular] + pmet_HMR_4291_REV [cytosol] -> ADP [cytosol] + ITP [cytosol]
   Genes: NME5

579. (reversible) (No4) (HMR_4291_REVNo4)
   1.0522e-06 prot_Q9Y5B8 [extracellular] + pmet_HMR_4291_REV [cytosol] -> ADP [cytosol] + ITP [cytosol]
   Genes: NME7

580. (reversible) (No5) (HMR_4291_REVNo5)
   1.0522e-06 prot_O75414 [extracellular] + pmet_HMR_4291_REV [cytosol] -> ADP [cytosol] + ITP [cytosol]
   Genes: NME6

581. (reversible) (No6) (HMR_4291_REVNo6)
   1.0522e-06 prot_P15531 [extracellular] + pmet_HMR_4291_REV [cytosol] -> ADP [cytosol] + ITP [cytosol]
   Genes: NME1

582. (reversible) (No7) (HMR_4291_REVNo7)
   1.0522e-06 prot_P22392 [extracellular] + pmet_HMR_4291_REV [cytosol] -> ADP [cytosol] + ITP [cytosol]
   Genes: NME2

583. (No2) (HMR_4486No2)
   2.7503e-06 prot_P19367 [extracellular] + pmet_HMR_4486 [cytosol] -> glucose-6-phosphate [cytosol] + H+ [cytosol] + IDP [cytosol]
   Genes: HK1

584. (No3) (HMR_4486No3)
   2.7503e-06 prot_P52789 [extracellular] + pmet_HMR_4486 [cytosol] -> glucose-6-phosphate [cytosol] + H+ [cytosol] + IDP [cytosol]
   Genes: HK2

585. (No4) (HMR_4486No4)
   2.7503e-06 prot_P52790 [extracellular] + pmet_HMR_4486 [cytosol] -> glucose-6-phosphate [cytosol] + H+ [cytosol] + IDP [cytosol]
   Genes: HK3

586. (arm) (arm_HMR_6603)
   H2O2 + urate -> pmet_HMR_6603  (extracellular)
   Genes: PRDX6 or EPX or PXDN or PXDNL or LPO

587. (No1) (HMR_6603No1)
   2.9026e-07 prot_P30041 + pmet_HMR_6603 -> alloxan + 2 H+ + urea  (extracellular)
   Genes: PRDX6

588. (reversible) (arm) (arm_HMR_6603_REV)
   alloxan + 2 H+ + urea -> pmet_HMR_6603_REV  (extracellular)
   Genes: PRDX6 or EPX or PXDN or PXDNL or LPO

589. (reversible) (No1) (HMR_6603_REVNo1)
   1.3275e-08 prot_P30041 + pmet_HMR_6603_REV -> H2O2 + urate  (extracellular)
   Genes: PRDX6

590. (reversible) (No2) (HMR_6603_REVNo2)
   2.0425e-05 prot_P11678 + pmet_HMR_6603_REV -> H2O2 + urate  (extracellular)
   Genes: EPX

591. (reversible) (No3) (HMR_6603_REVNo3)
   2.0425e-05 prot_Q92626 + pmet_HMR_6603_REV -> H2O2 + urate  (extracellular)
   Genes: PXDN

592. (reversible) (No4) (HMR_6603_REVNo4)
   2.0425e-05 prot_A1KZ92 + pmet_HMR_6603_REV -> H2O2 + urate  (extracellular)
   Genes: PXDNL

593. (reversible) (No5) (HMR_6603_REVNo5)
   2.0425e-05 prot_P22079 + pmet_HMR_6603_REV -> H2O2 + urate  (extracellular)
   Genes: LPO

594. (No2) (HMR_6603No2)
   4.5314e-05 prot_P11678 + pmet_HMR_6603 -> alloxan + 2 H+ + urea  (extracellular)
   Genes: EPX

595. (No3) (HMR_6603No3)
   4.5314e-05 prot_Q92626 + pmet_HMR_6603 -> alloxan + 2 H+ + urea  (extracellular)
   Genes: PXDN

596. (No4) (HMR_6603No4)
   4.5314e-05 prot_A1KZ92 + pmet_HMR_6603 -> alloxan + 2 H+ + urea  (extracellular)
   Genes: PXDNL

597. (No5) (HMR_6603No5)
   4.5314e-05 prot_P22079 + pmet_HMR_6603 -> alloxan + 2 H+ + urea  (extracellular)
   Genes: LPO